Gut microbiome atlas model msp_0080: Chlorocyclohexane and chlorobenzene degradation
Organism: Prevotellamassilia timonensis (metagenomic species pangenome msp_0080)
5 reactions.
The model file names no subsystems; reactions are grouped by the subsystem or pathway that their identifiers have in BiGG, VMH, KEGG or MetaCyc, so a group may be only a fragment of its pathway.

- H2O + Chloroacetic acid ⇌ H+ + Cl- + Glycolate in the cytosol. Chloroacetic acid halidohydrolase (EC 3.8.1.2, 3.8.1.3), no gene assigned.
- H2O + 1,3,4,6-Tetrachloro-1,4-cyclohexadiene ⇌ H+ + Cl- + 2,4,5-Trichloro-2,5-cyclohexadiene-1-ol in the cytosol. 1,3,4,6-Tetrachloro-1,4-cyclohexadiene chlorohydrolase (EC 3.8.1.5), no gene assigned.
- H2O + 2,4,5-Trichloro-2,5-cyclohexadiene-1-ol ⇌ H+ + Cl- + 2,5-Dichloro-2,5-cyclohexadiene-1,4-diol in the cytosol. rxn03671 (EC 3.8.1.5), no gene assigned.
- H2O + beta-BHC ⇌ H+ + Cl- + beta-2,3,4,5,6-Pentachlorocyclohexanol in the cytosol. beta-hexachlorocyclohexane halidohydrolase (EC 3.8.1.5), no gene assigned.
- H2O + beta-2,3,4,5,6-Pentachlorocyclohexanol ⇌ H+ + Cl- + beta-2,3,5,6-Tetrachloro-1,4-cyclohexanediol in the cytosol. beta-2,3,4,5,6-Pentachlorocyclohexanol halidohydrolase (EC 3.8.1.5), no gene assigned.